AGORA2 Streptococcus mitis bv 2 str SK95: Glutathione metabolism
Organism: Streptococcus mitis bv 2 str SK95
6 reactions and 7 genes.

reaction | equation | compartment | EC | gene rule | PMID
AMPTASECG: Alanyl Aminopeptidase (Cys-Gly) | L-cysteinylglycine + Water → L-cysteine + Glycine | cytosol | 3.4.11.1, 3.4.11.2, 3.4.11.23, 3.4.13.-, 3.4.13.18 | (HMPREF9965_RS04280 or WP_000631550.1) or HMPREF9965_RS10790 | -
GGTA: Gamma-glutamyltransferase | L-cysteinylglycine + L-glutamate → Reduced glutathione + Water | cytosol | 2.3.2.2 | - | -
GLTNOR: glutathione:NADP+ oxidoreductase (CoA-acylating) | Coenzyme A + Reduced glutathione + Nicotinamide adenine dinucleotide phosphate ⇌ CoA-glutathione + Nicotinamide adenine dinucleotide phosphate - reduced | cytosol | - | WP_000691453.1 or HMPREF9965_RS03305 | -
GOR: Glutathione: 15-HPETE oxidoreductase | 15(S)-HPETE(1-) + 2 Reduced glutathione ⇌ Oxidized glutathione + Water + (15S)-15-Hydroxy-5,8,11-cis-13-trans-eicosatetraenoate | cytosol | - | WP_000200910.1 | -
GTHRD: glutathione disulfide reductase | 2 Reduced glutathione + Nicotinamide adenine dinucleotide phosphate ⇌ Oxidized glutathione + proton + Nicotinamide adenine dinucleotide phosphate - reduced | cytosol | 1.8.1.7 | HMPREF9965_RS12025 | -
GTHP: Glutathione Peroxidase | 2 Reduced glutathione + Hydrogen peroxide → Oxidized glutathione + 2 Water | cytosol | 1.11.1.9 | WP_000200910.1 or WP_000200910.1 | -

Genes: HMPREF9965_RS04280, WP_000631550.1, HMPREF9965_RS10790, WP_000691453.1, HMPREF9965_RS03305, WP_000200910.1, HMPREF9965_RS12025